Glyoxylate and dicarboxylate metabolism in Nitratidesulfovibrio vulgaris str. 'Miyazaki F'
Subsystem of KBase model GCF_000021385.1, a genome-scale metabolic model of Nitratidesulfovibrio vulgaris str. 'Miyazaki F'. It holds 11 reactions and 21 genes.
The model file names no subsystems; reactions are grouped by the subsystem or pathway that their identifiers have in BiGG, VMH, KEGG or MetaCyc, so a group may be only a fragment of its pathway.

reaction | equation | compartment | EC | gene rule | PMID
(R)-Glycerate:NAD+ oxidoreductase | NAD + Glycerate <=> NADH + H+ + Tartronate semialdehyde | cytosol | 1.1.1.60 | DVMF_RS11775 and DVMF_RS14790 | -
hydroxypyruvate aldose-ketose-isomerase | Hydroxypyruvate <=> Tartronate semialdehyde | cytosol | 5.3.1.22 | DVMF_RS14800 | -
(R)-Glycerate:NADP+ oxidoreductase | NADP + Glycerate <=> NADPH + H+ + Tartronate semialdehyde | cytosol | 1.1.1.60 | DVMF_RS11775 and DVMF_RS14790 | -
hydrogen-peroxide:hydrogen-peroxide oxidoreductase | 2 H2O2 => 2 H2O + O2 | cytosol | 1.11.1.21, 1.11.1.6 | DVMF_RS06345 | -
10-Formyltetrahydrofolate amidohydrolase | H2O + 10-Formyltetrahydrofolate => Formate + H+ + Tetrahydrofolate | cytosol | 3.5.1.10 | DVMF_RS01000 | -
Formate:NAD+ oxidoreductase | NAD + Formate => NADH + CO2 | cytosol | 1.17.1.9, 1.2.1.2 | (DVMF_RS06225 and DVMF_RS12855 and DVMF_RS03285 and DVMF_RS06220 and DVMF_RS03305 and DVMF_RS12860 and DVMF_RS03280 and DVMF_RS03300) or DVMF_RS00860 or DVMF_RS06295 | -
L-Glutamate:ferredoxin oxidoreductase (transaminating) | 2 L-Glutamate + 2 Oxidizedferredoxin <=> 2-Oxoglutarate + L-Glutamine + 2 H+ + 2 Reducedferredoxin | cytosol | 1.4.7.1 | DVMF_RS13515 | -
2-Phosphoglycolate phosphohydrolase | H2O + 2-Phosphoglycolate => Phosphate + Glycolate | cytosol | 3.1.3.18 | DVMF_RS10005 | -
Glycolate:oxygen 2-oxidoreductase | O2 + Glycolate => H2O2 + Glyoxalate | cytosol | 1.1.3.15 | DVMF_RS09390 and DVMF_RS09395 | -
aldehyde dehydrogenase (glyoxylate, NAD) | H2O + NAD + Glyoxalate <=> NADH + 2 H+ + Oxalate | cytosol | - | DVMF_RS08985 and DVMF_RS13355 | -
glycolaldehyde:NAD+ oxidoreductase | H2O + NAD + Glycolaldehyde => NADH + 2 H+ + Glycolate | cytosol | 1.2.1.21 | - | -

Genes: DVMF_RS11775, DVMF_RS14790, DVMF_RS14800, DVMF_RS08985, DVMF_RS13355, DVMF_RS06345, DVMF_RS09390, DVMF_RS09395, DVMF_RS01000, DVMF_RS13515, DVMF_RS06225, DVMF_RS12855, DVMF_RS03285, DVMF_RS06220, DVMF_RS03305, DVMF_RS12860, DVMF_RS03280, DVMF_RS03300, DVMF_RS00860, DVMF_RS06295, DVMF_RS10005